Riboflavin metabolism in Oscillatoria acuminata PCC 6304
Subsystem of Path2Models BMID000000142052, a genome-scale metabolic model of Oscillatoria acuminata PCC 6304. It holds 9 reactions and 5 genes.
The model assigns no subsystems; reactions are grouped by the KEGG pathway of their KEGG reaction, so a group may be only a fragment of its pathway. Arrows are two-way because the pipeline did not curate directions.

- H(+) + ATP + flavin mononucleotide <-> diphosphate(3-) + FAD in the intracellular. ATP:FMN adenylyltransferase (EC 2.7.7.2), encoded by Oscil6304_4415. KEGG R00161.
- 3 H2O + GTP <-> 2 H(+) + diphosphate(3-) + formate + 2,5-diamino-4-hydroxy-6-(5-phosphonatoribosylamino)pyrimidine(3-) in the intracellular. GTP 7,8-8,9-dihydrolase (diphosphate-forming) (EC 3.5.4.25), encoded by Oscil6304_1396. KEGG R00425.
- H(+) + H2O + 2,5-diamino-4-hydroxy-6-(5-phosphonatoribosylamino)pyrimidine(3-) <-> NH4(+) + 5-amino-6-(5-phospho-D-ribosylamino)uracil in the intracellular. 2,5-Diamino-6-hydroxy-4-(5-phosphoribosylamino)-pyrimidine 2-aminohydrolase (EC 3.5.4.26), encoded by Oscil6304_3565. KEGG R03459.
- H(+) + 5-amino-6-(5-phospho-D-ribosylamino)uracil + NADPH <-> 5-amino-6-(5-phospho-D-ribitylamino)uracil + NADP(+) in the intracellular. 5-amino-6-(5-phosphoribitylamino)uracil:NADP+ 1'-oxidoreductase (EC 1.1.1.193), encoded by Oscil6304_3565. KEGG R03458.
- H(+) + 1-deoxy-L-glycero-tetrulose 4-phosphate + formate <-> D-ribulose 5-phosphate(2-) in the intracellular. D-ribulose 5-phosphate formate-lyase (L-3,4-dihydroxybutan-2-one 4-phosphate-forming) (EC 4.1.99.12), encoded by Oscil6304_1396. KEGG R07281.
- H(+) + flavin mononucleotide + ADP <-> riboflavin + ATP in the intracellular. ATP:riboflavin 5'-phosphotransferase (EC 2.7.1.26), encoded by Oscil6304_4415. KEGG R00549.
- H(+) + riboflavin + 5-amino-6-(D-ribitylamino)uracil <-> H(+) + 2 6,7-dimethyl-8-(1-D-ribityl)lumazine in the intracellular. 6,7-Dimethyl-8-(1-D-ribityl)lumazine:6,7-dimethyl-8-(1-D-ribityl)lumazine 2,3-butanediyltransferase (EC 2.5.1.9), encoded by Oscil6304_1498. KEGG R00066.
- H(+) + 6,7-dimethyl-8-(1-D-ribityl)lumazine + 2 H2O + phosphate <-> H(+) + 1-deoxy-L-glycero-tetrulose 4-phosphate + 5-amino-6-(D-ribitylamino)uracil in the intracellular. 5-amino-6-(D-ribitylamino)uracil butanedionetransferase (EC 2.5.1.78, 2.5.1.9), encoded by Oscil6304_5635. KEGG R04457.
- H(+) + CDP + flavin mononucleotide <-> riboflavin + CTP(3-) in the intracellular. CTP:riboflavin 5'-phosphotransferase (EC 2.7.1.161), encoded by Oscil6304_4415. KEGG R08574.